One subsystem of Path2Models BMID000000142175, a genome-scale metabolic model of Echinicola vietnamensis (strain DSM 17526 / LMG 23754 / KMM 6221): 2 reactions and 3 genes.
The model assigns no subsystems; reactions are grouped by the KEGG pathway of their KEGG reaction, so a group may be only a fragment of its pathway. Arrows are two-way because the pipeline did not curate directions.

reaction | equation | compartment | EC | gene rule | PMID
L-tyrosine:2-oxoglutarate aminotransferase | 2-oxoglutarate + L-tyrosine zwitterion <-> 3-(4-hydroxyphenyl)pyruvate + L-glutamate | intracellular | 2.6.1.1, 2.6.1.5, 2.6.1.57, 2.6.1.9 | Echvi_0675 or Echvi_2458 or Echvi_2857 | -
L-Tyrosine:oxygen oxidoreductase (deaminating) | H(+) + H2O + dioxygen + L-tyrosine zwitterion <-> H(+) + NH4(+) + 3-(4-hydroxyphenyl)pyruvate + hydrogen peroxide | intracellular | 1.4.3.2 | Echvi_0675 or Echvi_2458 or Echvi_2857 | -

Subsystem: Isoquinoline alkaloid biosynthesis